One subsystem of SRR9206399.asm1 (Gibbons-Lab/2021_microbiome_course_data), a genome-scale metabolic model of an organism or community that the file does not name: 6 reactions and 6 genes.
The model file names no subsystems; reactions are grouped by the subsystem or pathway that their identifiers have in BiGG, VMH, KEGG or MetaCyc, so a group may be only a fragment of its pathway.

- H2O + Se-Adenosylselenohomocysteine -> Adenosine + Selenohomocysteine in the cytosol. Se-Adenosylselenohomocysteine hydrolase (EC 3.3.1.1), encoded by k141_16_318.
- H2O + Se-Adenosylselenohomocysteine <-> Adenosine + Selenohomocysteine in the cytosol. Se-Adenosylselenohomocysteine hydrolase (EC 3.3.1.1), encoded by k141_16_318.
- ATP + H+ + Selenate -> Adenylylselenate + Diphosphate in the cytosol. Selenate adenylyltransferase (EC 2.7.7.4), encoded by k141_10_73 or (k141_10_74 and k141_10_75).
- Adenylylselenate + ATP -> 3'-Phosphoadenylylselenate + ADP + H+ in the cytosol. Adenylyl-selenate kinase (EC 2.7.1.25), encoded by k141_10_73 or (k141_10_74 and k141_10_75).
- O-Acetyl-L-serine + Selenide -> Acetate + Selenocysteine in the cytosol. O3-Acetyl-L-serine acetate-lyase (adding hydrogen sulfide), cytosol (EC 2.5.1.47), encoded by k141_16_32.
- NADPH + Selenocysteine -> L-Alanine + NADP+ + Selenide in the cytosol. Selenocysteine lyase (nadph), encoded by k141_49_61.

Subsystem: Selenoamino acid metabolism